Murein Biosynthesis in Nitrosomonas europaea
Subsystem of iGC535_FructoseHigh (abzuniga22/gem3), a genome-scale metabolic model of Nitrosomonas europaea. It holds 9 reactions and 6 genes.

1. Murein D,D-carboxypeptidase (murein5p3p) (periplasm), EC 3.4.16.4
   H2O + Two linked disacharide pentapeptide and tripeptide murein units (uncrosslinked, middle of chain) → D-Alanine + Two linked disacharide tetrapeptide and tripeptide murein units (uncrosslinked, middle of chain)  (periplasm)
   Genes: (ALW85_RS00285) or (ALW85_RS07765) or (ALW85_RS10770)
   Note: Reaction included by getModelFromHomology

2. Murein polymerizing transglycosylase
   2 Undecaprenyl-diphospho-N-acetylmuramoyl-(N-acetylglucosamine)-L-ala-D-glu-meso-2,6-diaminopimeloyl-D-ala-D-ala [cytosol] → 2 H+ [cytosol] + 2 Undecaprenyl diphosphate [cytosol] + Two linked disacharide pentapeptide murein units (uncrosslinked, middle of chain) [periplasm]
   Genes: ALW85_RS08500 or ALW85_RS12085
   Note: Reaction included by getModelFromHomology

3. Murein crosslinking transpeptidase 1A:(A2pm->D-ala) (periplasm)
   Two linked disacharide pentapeptide murein units (uncrosslinked, middle of chain) → D-Alanine + Two disacharide linked murein units, pentapeptide crosslinked tetrapeptide (A2pm->D-ala) (middle of chain)  (periplasm)
   Genes: ALW85_RS10770 or ALW85_RS12085 or ALW85_RS08500 or ALW85_RS05140
   Note: Reaction included by getModelFromHomology

4. Murein D,D-carboxypeptidase (murein5px4p) (periplasm), EC 3.4.16.4
   H2O + Two disacharide linked murein units, pentapeptide crosslinked tetrapeptide (A2pm->D-ala) (middle of chain) → D-Alanine + Two disacharide linked murein units, tetrapeptide corsslinked tetrapeptide (A2pm->D-ala) (middle of chain)  (periplasm)
   Genes: (ALW85_RS00285) or (ALW85_RS07765) or (ALW85_RS10770)
   Note: Reaction included by getModelFromHomology

5. Murein D,D-carboxypeptidase (murein5p5p) (periplasm), EC 3.4.16.4
   H2O + Two linked disacharide pentapeptide murein units (uncrosslinked, middle of chain) → D-Alanine + Two linked disacharide pentapeptide and tetrapeptide murein units (uncrosslinked, middle of chain)  (periplasm)
   Genes: (ALW85_RS00285) or (ALW85_RS07765) or (ALW85_RS10770)
   Note: Reaction included by getModelFromHomology

6. Murein D,D-carboxypeptidase (murein5p4p) (periplasm), EC 3.4.16.4
   H2O + Two linked disacharide pentapeptide and tetrapeptide murein units (uncrosslinked, middle of chain) → D-Alanine + Two linked disacharide tetrapeptide murein units (uncrosslinked, middle of chain)  (periplasm)
   Genes: (ALW85_RS00285) or (ALW85_RS07765) or (ALW85_RS10770)
   Note: Reaction included by getModelFromHomology

7. Murein polymerizing transglycosylase 2 (three linked units)
   Undecaprenyl-diphospho-N-acetylmuramoyl-(N-acetylglucosamine)-L-ala-D-glu-meso-2,6-diaminopimeloyl-D-ala-D-ala [cytosol] + Two linked disacharide pentapeptide murein units (uncrosslinked, middle of chain) [periplasm] → H+ [cytosol] + Undecaprenyl diphosphate [cytosol] + Three linked disacharide pentapeptide murein units (uncrosslinked, middle of chain) [periplasm]
   Genes: ALW85_RS12085 or ALW85_RS08500
   Note: Reaction included by getModelFromHomology

8. Murein crosslinking transpeptidase 1A:(A2pm->D-ala) (periplasm)
   Three linked disacharide pentapeptide murein units (uncrosslinked, middle of chain) → 2 D-Alanine + Three disacharide linked murein units (pentapeptide crosslinked tetrapeptide (A2pm->D-ala) tetrapeptide corsslinked tetrapeptide (A2pm->D-ala)) (middle of chain)  (periplasm)
   Genes: ALW85_RS05140 or ALW85_RS08500 or ALW85_RS12085 or ALW85_RS10770
   Note: Reaction included by getModelFromHomology

9. Murein D,D-carboxypeptidase (murein5px4px4p) (periplasm), EC 3.4.16.4
   H2O + Three disacharide linked murein units (pentapeptide crosslinked tetrapeptide (A2pm->D-ala) tetrapeptide corsslinked tetrapeptide (A2pm->D-ala)) (middle of chain) → D-Alanine + Three disacharide linked murein units (tetrapeptide crosslinked tetrapeptide (A2pm->D-ala) & tetrapeptide corsslinked tetrapeptide (A2pm->D-ala)) (middle of chain)  (periplasm)
   Genes: (ALW85_RS00285) or (ALW85_RS07765) or (ALW85_RS10770)
   Note: Reaction included by getModelFromHomology

Genes: ALW85_RS10770, ALW85_RS12085, ALW85_RS08500, ALW85_RS05140, ALW85_RS00285, ALW85_RS07765